One subsystem of AGORA2 Mycoplasma hyopneumoniae 232, a genome-scale metabolic model of Mycoplasma hyopneumoniae 232, version 2.01: 51 reactions.
Reactions are grouped by the subsystem they have in other AGORA2 strains.

- 8 Carbon dioxide + 9 Coenzyme A + 7 Water + 15 Nicotinamide adenine dinucleotide phosphate + octadecenoate (n-C18:1) => Acetyl-CoA + 22 proton + 8 Malonyl-CoA + 15 Nicotinamide adenine dinucleotide phosphate - reduced in the cytoplasm. b-ketoacyl synthetase (n-C18:1), reversed (EC 2.3.1.41), no gene assigned.
- 10-methyl-3-hydroxy-dodecanoyl-ACP => 10-methyl-trans-dodec-2-enoyl-ACP + Water in the cytoplasm. 10-methyl-3-hydroxy-dodecanoyl-ACP hydro-lyase (EC 4.2.1.59), no gene assigned.
- 10-methyl-trans-dodec-2-enoyl-ACP + proton + Nicotinamide adenine dinucleotide phosphate - reduced => 10-methyl-dodecanoyl-ACP + Nicotinamide adenine dinucleotide phosphate in the cytoplasm. 10mtddec2eACP[c][e]:nad[c]P+ oxidoreductase (A-specific) (EC 1.3.1.10), no gene assigned.
- 10-methyl-dodecanoyl-ACP + proton + Malonyl-[acyl-carrier protein] => 12-methyl-3-oxo-tetra-decanoyl-ACP + acyl carrier protein + Carbon dioxide in the cytoplasm. 10-methyl-dodecanoyl-ACPmalonyl-[acyl-carrier-protein] C-acyltransferase (decarboxylating) (EC 2.3.1.41), no gene assigned.
- 12-methyl-3-oxo-tetra-decanoyl-ACP + proton + Nicotinamide adenine dinucleotide phosphate - reduced <=> 12-methyl-3-hydroxy-tetra-decanoyl-ACP + Nicotinamide adenine dinucleotide phosphate in the cytoplasm. 12-methyl-3-oxo-tetra-decanoyl-ACPNADP+ oxidoreductase (EC 1.1.1.100), no gene assigned.
- 12-methyl-3-hydroxy-tetra-decanoyl-ACP => 12-methyl-trans-tetra-dec-2-enoyl-ACP + Water in the cytoplasm. 12-methyl-3-hydroxy-tetra-decanoyl-ACP hydro-lyase (EC 4.2.1.59), no gene assigned.
- 12-methyl-trans-tetra-dec-2-enoyl-ACP + proton + Nicotinamide adenine dinucleotide - reduced => 12-methyl-tetra-decanoyl-ACP + Nicotinamide adenine dinucleotide in the cytoplasm. 12-methyl-trans-tetra-dec-2-enoyl-ACPNAD+ oxidoreductase (A-specific) (EC 1.3.1.9), no gene assigned.
- 12-methyl-tetra-decanoyl-ACP + proton + Malonyl-[acyl-carrier protein] => 14-methyl-3-oxo-hexa-decanoyl-ACP + acyl carrier protein + Carbon dioxide in the cytoplasm. 12-methyl-tetra-decanoyl-ACPmalonyl-[acyl-carrier-protein] C-acyltransferase (decarboxylating) (EC 2.3.1.41), no gene assigned.
- 14-methyl-3-oxo-hexa-decanoyl-ACP + proton + Nicotinamide adenine dinucleotide phosphate - reduced <=> 14-methyl-3-hydroxy-hexa-decanoyl-ACP + Nicotinamide adenine dinucleotide phosphate in the cytoplasm. 14-methyl-3-oxo-hexa-decanoyl-ACPNADP+ oxidoreductase (EC 1.1.1.100), no gene assigned.
- 14-methyl-3-hydroxy-hexa-decanoyl-ACP => 14-methyl-trans-hexa-dec-2-enoyl-ACP + Water in the cytoplasm. 14-methyl-3-hydroxy-hexa-decanoyl-ACP hydro-lyase (EC 4.2.1.59), no gene assigned.
- 14-methyl-trans-hexa-dec-2-enoyl-ACP + proton + Nicotinamide adenine dinucleotide phosphate - reduced => 14-methyl-hexa-decanoyl-ACP + Nicotinamide adenine dinucleotide phosphate in the cytoplasm. 14mtpalm2eACP[c][e]:nad[c]P+ oxidoreductase (A-specific) (EC 1.3.1.10), no gene assigned.
- acyl carrier protein + ATP + octadecanoate (n-C18:0) => AMP + Octadecanoyl-ACP (n-C18:0ACP) + Diphosphate in the cytoplasm. acyl-[acyl-carrier-protein] synthetase  (n-C18:0) (EC 6.2.1.20), no gene assigned.
- 7 acyl carrier protein + 7 Carbon dioxide + 8 Water + 16 Nicotinamide adenine dinucleotide phosphate + Octadecanoyl-ACP (n-C18:0ACP) => Acetoacetyl-ACP + 23 proton + 7 Malonyl-[acyl-carrier protein] + 16 Nicotinamide adenine dinucleotide phosphate - reduced in the cytoplasm. Fatty acid biosynthesis (n-C18:0), reversed, no gene assigned.
- 11-methyl-dodecanoyl-ACP + proton + Malonyl-[acyl-carrier protein] => 13-methyl-3-oxo-tetra-decanoyl-ACP + acyl carrier protein + Carbon dioxide in the cytoplasm. 11-methyl-dodecanoyl-ACPmalonyl-[acyl-carrier-protein] C-acyltransferase (decarboxylating) (EC 2.3.1.41), no gene assigned.
- 13-methyl-3-oxo-tetra-decanoyl-ACP + proton + Nicotinamide adenine dinucleotide phosphate - reduced <=> 13-methyl-3-hydroxy-tetra-decanoyl-ACP + Nicotinamide adenine dinucleotide phosphate in the cytoplasm. 13-methyl-3-oxo-tetra-decanoyl-ACPNADP+ oxidoreductase (EC 1.1.1.100), no gene assigned.
- 13-methyl-3-hydroxy-tetra-decanoyl-ACP => 13-methyl-trans-tetra-dec-2-enoyl-ACP + Water in the cytoplasm. 13-methyl-3-hydroxy-tetra-decanoyl-ACP hydro-lyase (EC 4.2.1.59), no gene assigned.
- 13-methyl-trans-tetra-dec-2-enoyl-ACP + proton + Nicotinamide adenine dinucleotide phosphate - reduced => 13-methyl-tetra-decanoyl-ACP + Nicotinamide adenine dinucleotide phosphate in the cytoplasm. 13mtmrs2eACP[c][e]:nad[c]P+ oxidoreductase (A-specific) (EC 1.3.1.10), no gene assigned.
- 13-methyl-tetra-decanoyl-ACP + proton + Malonyl-[acyl-carrier protein] => 15-methyl-3-oxo-hexa-decanoyl-ACP + acyl carrier protein + Carbon dioxide in the cytoplasm. 13-methyl-tetra-decanoyl-ACPmalonyl-[acyl-carrier-protein] C-acyltransferase (decarboxylating) (EC 2.3.1.41), no gene assigned.
- 15-methyl-3-oxo-hexa-decanoyl-ACP + proton + Nicotinamide adenine dinucleotide phosphate - reduced <=> 15-methyl-3-hydroxy-hexa-decanoyl-ACP + Nicotinamide adenine dinucleotide phosphate in the cytoplasm. 15-methyl-3-oxo-hexa-decanoyl-ACPNADP+ oxidoreductase (EC 1.1.1.100), no gene assigned.
- 15-methyl-3-hydroxy-hexa-decanoyl-ACP => 15-methyl-trans-hexa-dec-2-enoyl-ACP + Water in the cytoplasm. 15-methyl-3-hydroxy-hexa-decanoyl-ACP hydro-lyase (EC 4.2.1.59), no gene assigned.
- 15-methyl-trans-hexa-dec-2-enoyl-ACP + proton + Nicotinamide adenine dinucleotide phosphate - reduced => 15-methyl-hexa-decanoyl-ACP + Nicotinamide adenine dinucleotide phosphate in the cytoplasm. 15mtpalm2eACP[c][e]:nad[c]P+ oxidoreductase (A-specific) (EC 1.3.1.10), no gene assigned.
- 3-methylbutanoyl-ACP,isovaleryl-ACP + proton + Malonyl-[acyl-carrier protein] => 5-methyl-3-oxo-hexanoyl-ACP + acyl carrier protein + Carbon dioxide in the cytoplasm. 3-methylbutanoyl-ACPmalonyl-[acyl-carrier-protein] C-acyltransferase (decarboxylating) (EC 2.3.1.41), no gene assigned.
- 5-methyl-3-oxo-hexanoyl-ACP + proton + Nicotinamide adenine dinucleotide phosphate - reduced <=> 5-methyl-3-hydroxy-hexanoyl-ACP + Nicotinamide adenine dinucleotide phosphate in the cytoplasm. 5-methyl-3-oxo-hexanoyl-ACPNADP+ oxidoreductase (EC 1.1.1.100), no gene assigned.
- 5-methyl-3-hydroxy-hexanoyl-ACP => 5-methyl-trans-hex-2-enoyl-ACP + Water in the cytoplasm. 5-methyl-3-hydroxy-hexanoyl-ACP hydro-lyase (EC 4.2.1.59), no gene assigned.
- 5-methyl-trans-hex-2-enoyl-ACP + proton + Nicotinamide adenine dinucleotide phosphate - reduced => 5-methyl-hexanoyl-ACP + Nicotinamide adenine dinucleotide phosphate in the cytoplasm. 5mthex2eACP[c][e]:nad[c]P+ oxidoreductase (A-specific) (EC 1.3.1.10), no gene assigned.
- 5-methyl-hexanoyl-ACP + proton + Malonyl-[acyl-carrier protein] => 7-methyl-3-oxo-octanoyl-ACP + acyl carrier protein + Carbon dioxide in the cytoplasm. 5-methyl-hexanoyl-ACPmalonyl-[acyl-carrier-protein] C-acyltransferase (decarboxylating) (EC 2.3.1.41), no gene assigned.
- 7-methyl-3-oxo-octanoyl-ACP + proton + Nicotinamide adenine dinucleotide phosphate - reduced <=> 7-methyl-3-hydroxy-octanoyl-ACP + Nicotinamide adenine dinucleotide phosphate in the cytoplasm. 7-methyl-3-oxo-octanoyl-ACPNADP+ oxidoreductase (EC 1.1.1.100), no gene assigned.
- 7-methyl-3-hydroxy-octanoyl-ACP => 7-methyl-trans-oct-2-enoyl-ACP + Water in the cytoplasm. 7-methyl-3-hydroxy-octanoyl-ACP hydro-lyase (EC 4.2.1.59), no gene assigned.
- 7-methyl-trans-oct-2-enoyl-ACP + proton + Nicotinamide adenine dinucleotide phosphate - reduced => 7-methyl-octanoyl-ACP + Nicotinamide adenine dinucleotide phosphate in the cytoplasm. 7mtoct2eACP[c][e]:nad[c]P+ oxidoreductase (A-specific) (EC 1.3.1.10), no gene assigned.
- 7-methyl-octanoyl-ACP + proton + Malonyl-[acyl-carrier protein] => 9-methyl-3-oxo-decanoyl-ACP + acyl carrier protein + Carbon dioxide in the cytoplasm. 7-methyl-octanoyl-ACPmalonyl-[acyl-carrier-protein] C-acyltransferase (decarboxylating) (EC 2.3.1.41), no gene assigned.
- 9-methyl-3-oxo-decanoyl-ACP + proton + Nicotinamide adenine dinucleotide phosphate - reduced <=> 9-methyl-3-hydroxy-decanoyl-ACP + Nicotinamide adenine dinucleotide phosphate in the cytoplasm. 9-methyl-3-oxo-decanoyl-ACPNADP+ oxidoreductase (EC 1.1.1.100), no gene assigned.
- 9-methyl-3-hydroxy-decanoyl-ACP => 9-methyl-trans-dec-2-enoyl-ACP + Water in the cytoplasm. 9-methyl-3-hydroxy-decanoyl-ACP hydro-lyase (EC 4.2.1.59), no gene assigned.
- 9-methyl-trans-dec-2-enoyl-ACP + proton + Nicotinamide adenine dinucleotide phosphate - reduced => 9-methyl-decanoyl-ACP + Nicotinamide adenine dinucleotide phosphate in the cytoplasm. 9mtdec2eACP[c][e]:nad[c]P+ oxidoreductase (A-specific (EC 1.3.1.10), no gene assigned.
- 9-methyl-decanoyl-ACP + proton + Malonyl-[acyl-carrier protein] => 11-methyl-3-oxo-dodecanoyl-ACP + acyl carrier protein + Carbon dioxide in the cytoplasm. 9-methyl-decanoyl-ACPmalonyl-[acyl-carrier-protein] C-acyltransferase (decarboxylating) (EC 2.3.1.41), no gene assigned.
- 11-methyl-3-oxo-dodecanoyl-ACP + proton + Nicotinamide adenine dinucleotide phosphate - reduced <=> 11-methyl-3-hydroxy-dodecanoyl-ACP + Nicotinamide adenine dinucleotide phosphate in the cytoplasm. 11-methyl-3-oxo-dodecanoyl-ACPNADP+ oxidoreductase (EC 1.1.1.100), no gene assigned.
- 11-methyl-3-hydroxy-dodecanoyl-ACP => 11-methyl-trans-dodec-2-enoyl-ACP + Water in the cytoplasm. 11-methyl-3-hydroxy-dodecanoyl-ACP hydro-lyase (EC 4.2.1.59), no gene assigned.
- 11-methyl-trans-dodec-2-enoyl-ACP + proton + Nicotinamide adenine dinucleotide phosphate - reduced => 11-methyl-dodecanoyl-ACP + Nicotinamide adenine dinucleotide phosphate in the cytoplasm. 11mtddec2eACP[c][e]:nad[c]P+ oxidoreductase (A-specific) (EC 1.3.1.10), no gene assigned.
- 2-methylbutanoyl-ACP,2-methylbutyryl-ACP + proton + Malonyl-[acyl-carrier protein] => 4-methyl-3-oxo-hexanoyl-ACP + acyl carrier protein + Carbon dioxide in the cytoplasm. 4-methyl-3-oxo-hexanoyl-ACPmalonyl-[acyl-carrier-protein] C-acyltransferase (decarboxylating) (EC 2.3.1.41), no gene assigned.
- 4-methyl-3-oxo-hexanoyl-ACP + proton + Nicotinamide adenine dinucleotide phosphate - reduced <=> 4-methyl-3-hydroxy-hexanoyl-ACP + Nicotinamide adenine dinucleotide phosphate in the cytoplasm. 4-methyl-3-oxo-hexanoyl-ACPNADP+ oxidoreductase (EC 1.1.1.100), no gene assigned.
- 4-methyl-3-hydroxy-hexanoyl-ACP => 4-methyl-trans-hex-2-enoyl-ACP + Water in the cytoplasm. 4-methyl-3-hydroxy-hexanoyl-ACP hydro-lyase (EC 4.2.1.59), no gene assigned.
- 4-methyl-trans-hex-2-enoyl-ACP + proton + Nicotinamide adenine dinucleotide phosphate - reduced => 4-methyl-hexanoyl-ACP + Nicotinamide adenine dinucleotide phosphate in the cytoplasm. 4mthex2eACP[c][e]:nad[c]P+ oxidoreductase (A-specific) (EC 1.3.1.10), no gene assigned.
- 4-methyl-hexanoyl-ACP + proton + Malonyl-[acyl-carrier protein] => 6-methyl-3-oxo-octanoyl-ACP + acyl carrier protein + Carbon dioxide in the cytoplasm. 4-methyl-hexanoyl-ACPmalonyl-[acyl-carrier-protein] C-acyltransferase (decarboxylating) (EC 2.3.1.41), no gene assigned.
- 6-methyl-3-oxo-octanoyl-ACP + proton + Nicotinamide adenine dinucleotide phosphate - reduced <=> 6-methyl-3-hydroxy-octanoyl-ACP + Nicotinamide adenine dinucleotide phosphate in the cytoplasm. 6-methyl-3-oxo-octanoyl-ACPNADP+ oxidoreductase (EC 1.1.1.100), no gene assigned.
- 6-methyl-3-hydroxy-octanoyl-ACP => 6-methyl-trans-oct-2-enoyl-ACP + Water in the cytoplasm. 6-methyl-3-hydroxy-octanoyl-ACP hydro-lyase (EC 4.2.1.59), no gene assigned.
- 6-methyl-trans-oct-2-enoyl-ACP + proton + Nicotinamide adenine dinucleotide phosphate - reduced => 6-methyl-octanoyl-ACP + Nicotinamide adenine dinucleotide phosphate in the cytoplasm. 6mtoct2eACP[c][e]:nad[c]P+ oxidoreductase (A-specific) (EC 1.3.1.10), no gene assigned.
- 6-methyl-octanoyl-ACP + proton + Malonyl-[acyl-carrier protein] => 8-methyl-3-oxo-decanoyl-ACP + acyl carrier protein + Carbon dioxide in the cytoplasm. 6-methyl-octanoyl-ACPmalonyl-[acyl-carrier-protein] C-acyltransferase (decarboxylating) (EC 2.3.1.41), no gene assigned.
- 8-methyl-3-oxo-decanoyl-ACP + proton + Nicotinamide adenine dinucleotide phosphate - reduced <=> 8-methyl-3-hydroxy-decanoyl-ACP + Nicotinamide adenine dinucleotide phosphate in the cytoplasm. 8-methyl-3-oxo-decanoyl-ACPNADP+ oxidoreductase (EC 1.1.1.100), no gene assigned.
- 8-methyl-3-hydroxy-decanoyl-ACP => 8-methyl-trans-dec-2-enoyl-ACP + Water in the cytoplasm. 8-methyl-3-hydroxy-decanoyl-ACP hydro-lyase (EC 4.2.1.59), no gene assigned.
- 8-methyl-trans-dec-2-enoyl-ACP + proton + Nicotinamide adenine dinucleotide phosphate - reduced => 8-methyl-decanoyl-ACP + Nicotinamide adenine dinucleotide phosphate in the cytoplasm. 8mtdec2eACP[c][e]:nad[c]P+ oxidoreductase (A-specific) (EC 1.3.1.10), no gene assigned.
- 8-methyl-decanoyl-ACP + proton + Malonyl-[acyl-carrier protein] => 10-methyl-3-oxo-dodecanoyl-ACP + acyl carrier protein + Carbon dioxide in the cytoplasm. 8-methyl-decanoyl-ACPmalonyl-[acyl-carrier-protein] C-acyltransferase (decarboxylating) (EC 2.3.1.41), no gene assigned.
- 10-methyl-3-oxo-dodecanoyl-ACP + proton + Nicotinamide adenine dinucleotide phosphate - reduced <=> 10-methyl-3-hydroxy-dodecanoyl-ACP + Nicotinamide adenine dinucleotide phosphate in the cytoplasm. 10-methyl-3-oxo-dodecanoyl-ACPNADP+ oxidoreductase (EC 1.1.1.100), no gene assigned.

Subsystem: Fatty acid synthesis